AGORA2 Escherichia coli P0299917 7: Glycine, serine, alanine, and threonine metabolism
Organism: Escherichia coli P0299917 7
21 reactions and 26 genes.

1. Aminoacetone:Oxygen Oxidoreductase (Deaminating) (Flavin-Containing) (AACTOOR), EC 1.4.3.21, 1.4.3.4, 1.4.3.6
   ammonioacetone + H2O + O2 -> Hydrogen peroxide + methylglyoxal + Ammonium  (cytosol)
   Genes: ECP02999177_RS07950
   Rhea 28189; KEGG R02529; MetaNetX MNXR95149

2. aspartate kinase, irreversible (ASPKi)
   L-aspartate + ATP -> 4-Phospho-L-aspartate + ADP  (cytosol)
   Genes: 1116053.3.4336.peg or 1116053.3.4422.peg or 1116053.3.4908.peg

3. aspartate-semialdehyde dehydrogenase (ASAD), EC 1.2.1.11
   L-Aspartate 4-semialdehyde + NADP+ + phosphate <-> 4-Phospho-L-aspartate + H+ + NADPH  (cytosol)
   Genes: 1116053.3.2598_2.peg or 1116053.3.3760_2.peg
   MetaNetX MNXR832

4. choline dehydrogenase (CHOLD), EC 1.1.1.-, 1.1.1.1
   Choline + NAD+ -> betaine aldehyde + H+ + NADH  (cytosol)
   Genes: ECP02999177_RS01530
   Rhea 33054; KEGG R08557; MetaNetX MNXR96697

5. betaine-aldehyde dehydrogenase (BETALDHx), EC 1.2.1.8
   betaine aldehyde + H2O + NAD+ -> glycine betaine + 2 H+ + NADH  (cytosol)
   Genes: ECP02999177_RS01535
   Rhea 15308; KEGG R02565; MetaNetX MNXR96237

6. betaine-aldehyde dehydrogenase (BETALDHy), EC 1.2.1.8
   betaine aldehyde + H2O + NADP+ -> glycine betaine + 2 H+ + NADPH  (cytosol)
   Genes: ECP02999177_RS01535
   Rhea 30070; KEGG R02566; MetaNetX MNXR96238

7. homoserine dehydrogenase (NADH) (HSDx), EC 1.1.1.3
   L-homoserine + NAD+ <-> L-Aspartate 4-semialdehyde + H+ + NADH  (cytosol)
   Genes: 1116053.3.4336_1.peg or 1116053.3.4908_1.peg
   MetaNetX MNXR3044

8. homoserine dehydrogenase (NADPH) (HSDy), EC 1.1.1.3
   L-homoserine + NADP+ <-> L-Aspartate 4-semialdehyde + H+ + NADPH  (cytosol)
   Genes: 1116053.3.4336.peg or 1116053.3.4908.peg
   MetaNetX MNXR3045

9. homoserine kinase (HSK), EC 2.7.1.39
   ATP + L-homoserine -> ADP + H+ + O-phosphonato-L-homoserine(2-)  (cytosol)
   Genes: 1116053.3.4909_6.peg
   Rhea 13988; KEGG R01771; MetaNetX MNXR100737

10. Threonine Synthase (THRS), EC 4.2.3.1
   H2O + O-phosphonato-L-homoserine(2-) -> phosphate + L-threonine  (cytosol)
   Genes: 1116053.3.4910.peg
   KEGG R01466; MetaNetX MNXR104846

11. Threonine aldolase (THRAi)
   L-threonine -> Acetaldehyde + Glycine  (cytosol)
   Genes: 1116053.3.989.peg

12. glycine-cleavage complex (GCCa), EC 1.4.4.2
   Glycine + H+ + Lipoylprotein -> S-Aminomethyldihydrolipoylprotein + CO2  (cytosol)
   Genes: ECP02999177_RS16180
   MetaNetX MNXR55549

13. glycine cleavage complex (GCCb), EC 2.1.2.10
   S-Aminomethyldihydrolipoylprotein + 5,6,7,8-Tetrahydrofolate -> Dihydrolipolprotein + 5,10-Methylenetetrahydrofolate + Ammonium  (cytosol)
   Genes: ECP02999177_RS16185 and ECP02999177_RS16190
   MetaNetX MNXR82977

14. glycine-cleavage complex (GCCc), EC 1.8.1.4
   Dihydrolipolprotein + NAD+ -> H+ + Lipoylprotein + NADH  (cytosol)
   Genes: ECP02999177_RS00565 or (ECP02999177_RS16180 and ECP02999177_RS16185) or unknown genes and ECP02999177_RS16185)
   MetaNetX MNXR2572

15. Glycine Hydroxymethyltransferase, Reversible (GHMT2r), EC 2.1.2.1
   L-serine + 5,6,7,8-Tetrahydrofolate <-> Glycine + H2O + 5,10-Methylenetetrahydrofolate  (cytosol)
   Genes: 1116053.3.2819.peg
   Rhea 15484; KEGG R00945; MetaNetX MNXR100142

16. glycine C-acetyltransferase (GLYAT), EC 2.3.1.29
   Acetyl-CoA + Glycine <-> L-2-amino-3-oxobutanoic acid + CoA  (cytosol)
   Genes: 1116053.3.3308_5.peg or 1116053.3.4002_4.peg
   MetaNetX MNXR69171

17. L-threonine dehydrogenase (THRD), EC 1.1.1.103
   NAD+ + L-threonine -> L-2-amino-3-oxobutanoic acid + H+ + NADH  (cytosol)
   Genes: 1116053.3.4001.peg
   MetaNetX MNXR69968

18. L-Threonine Deaminase (THRD_L), EC 4.3.1.19
   L-threonine -> 2-Oxobutanoate + Ammonium  (cytosol)
   Genes: 1116053.3.3461_2.peg or 1116053.3.4155_3.peg
   KEGG R00996; MetaNetX MNXR104714

19. Phosphoserine Transaminase (PSERT), EC 2.6.1.52
   3-phosphonatooxypyruvate(3-) + L-glutamate -> 2-Oxoglutarate + O-Phospho-L-serine  (cytosol)
   Genes: 1116053.3.1074_2.peg
   Rhea 14332; KEGG R04173; MetaNetX MNXR103225

20. Phosphoserine Phosphatase (L-Serine) (PSP_L), EC 3.1.3.3
   H2O + O-Phospho-L-serine -> phosphate + L-serine  (cytosol)
   Genes: 1116053.3.4890_4.peg
   Rhea 21211; KEGG R00582; MetaNetX MNXR103260

21. d_Serine deaminase (SERD_D), EC 4.3.1.18
   D-serine -> Ammonium + Pyruvate  (cytosol)
   Genes: ECP02999177_RS13365
   MetaNetX MNXR84189